Peptidoglycan biosynthesis in Arabidopsis thaliana
Subsystem of Model Exported from COBRA Toolbox (sysbiolux/ISB705MetabolicNetworkModeling), a genome-scale metabolic model of Arabidopsis thaliana. It holds 6 reactions and 5 genes.

reaction | equation | compartment | EC | gene rule | PMID
R05027_c: glycosyl transferase family 28 protein | UDP-N-acetyl-D-glucosamine + Undecaprenyl-diphospho-N-acetylmuramoyl-L-alanyl-D-glutamyl-L-lysyl-D-alanyl-D-alanine => UDP + Undecaprenyl-diphospho-N-acetylmuramoyl-(N-acetylglucosamine)-L-alanyl-D-glutamyl-L-lysyl-D-alanyl-D-alanine | unknownCompartment3 | 2.4.1.227 | AT1G73740 | -
R05028_c: glutamine synthetase, putative | ATP_c + NH3_c + Undecaprenyl-diphospho-N-acetylmuramoyl-(N-acetylglucosamine)-L-alanyl-D-glutamyl-L-lysyl-D-alanyl-D-alanine => ADP_c + Orthophosphate_c + Undecaprenyl-diphospho-N-acetylmuramoyl-(N-acetylglucosamine)-L-alanyl-D-glutaminyl-L-lysyl-D-alanyl-D-alanine | unknownCompartment3 | 6.3.1.2 | GLN1;5 [AT1G48470] or GLN1.3 [AT3G17820] or GS2 [AT5G35630] or GSR 1 [AT5G37600] | -
R05032_c: glycosyl transferase family 28 protein | UDP-N-acetyl-D-glucosamine + Undecaprenyl-diphospho-N-acetylmuramoyl-L-alanyl-D-glutamyl-meso-2,6-diaminopimeloyl-D-alanyl-D-alanine => UDP + Undecaprenyl-diphospho-N-acetylmuramoyl-(N-acetylglucosamine)-L-alanyl-D-glutamyl-meso-2,6-diaminopimeloyl-D-alanyl-D-alanine | unknownCompartment3 | 2.4.1.227 | AT1G73740 | -
R05033_c: glutamine synthetase, putative | ATP_c + NH3_c + Undecaprenyl-diphospho-N-acetylmuramoyl-(N-acetylglucosamine)-L-alanyl-D-glutamyl-meso-2,6-diaminopimeloyl-D-alanyl-D-alanine => ADP_c + Orthophosphate_c + Undecaprenyl-diphospho-N-acetylmuramoyl-(N-acetylglucosamine)-L-alanyl-D-glutaminyl-meso-2,6-diaminopimeloyl-D-alanyl-D-alanine | unknownCompartment3 | 6.3.1.2 | GLN1;5 [AT1G48470] or GLN1.3 [AT3G17820] or GS2 [AT5G35630] or GSR 1 [AT5G37600] | -
R05662_c: glycosyl transferase family 28 protein | MurAc(oyl-L-Ala-D-gamma-Glu-L-Lys-D-Ala-D-Ala)-diphospho-undecaprenol + UDP-N-acetyl-D-glucosamine <=> UDP + Undecaprenyl-diphospho-N-acetylmuramoyl-(N-acetylglucosamine)-L-alanyl-gamma-D-glutamyl-L-lysyl-D-alanyl-D-alanine | unknownCompartment3 | 2.4.1.227 | AT1G73740 | -
R05030_c: glutamine synthetase, putative | ATP_c + NH3_c + Undecaprenyl-diphospho-N-acetylmuramoyl-(N-acetylglucosamine)-L-alanyl-gamma-D-glutamyl-L-lysyl-D-alanyl-D-alanine => ADP_c + Orthophosphate_c + Undecaprenyl-diphospho-N-acetylmuramoyl-(N-acetylglucosamine)-L-alanyl-D-isoglutaminyl-L-lysyl-D-alanyl-D-alanine | unknownCompartment3 | 6.3.1.2 | GLN1;5 [AT1G48470] or GLN1.3 [AT3G17820] or GS2 [AT5G35630] or GSR 1 [AT5G37600] | -

Genes: AT1G73740, GLN1;5, GLN1.3, GS2, GSR 1